One subsystem of Path2Models BMID000000141078, a genome-scale metabolic model of Sanguibacter keddieii (strain ATCC 51767 / DSM 10542 / NCFB 3025 / ST-74): 17 reactions and 18 genes.
The model assigns no subsystems; reactions are grouped by the KEGG pathway of their KEGG reaction, so a group may be only a fragment of its pathway. Arrows are two-way because the pipeline did not curate directions.

reaction | equation | compartment | EC | gene rule | PMID
butanoyl-CoA:acetyl-CoA C-butanoyltransferase | CoA + 3-oxohexanoyl-CoA ⇌ acetyl-CoA(4-) + butanoyl-CoA | intracellular | 2.3.1.155, 2.3.1.16, 2.3.1.9 | Sked_34950 or Sked_16370 | -
Hexanoyl-CoA:acetyl-CoA C-acyltransferase | CoA + 3-oxooctanoyl-CoA ⇌ acetyl-CoA(4-) + hexanoyl-CoA | intracellular | 2.3.1.155, 2.3.1.16, 2.3.1.9 | Sked_16370 | -
Octanoyl-CoA:acetyl-CoA C-acyltransferase | CoA + 3-oxodecanoyl-CoA ⇌ acetyl-CoA(4-) + octanoyl-CoA(4-) | intracellular | 2.3.1.155, 2.3.1.16, 2.3.1.9 | Sked_16370 | -
Decanoyl-CoA:acetyl-CoA C-acyltransferase | CoA + 3-oxolauroyl-CoA ⇌ acetyl-CoA(4-) + decanoyl-CoA | intracellular | 2.3.1.155, 2.3.1.16, 2.3.1.9 | Sked_16370 | -
Lauroyl-CoA:acetyl-CoA C-acyltransferase | CoA + 3-oxotetradecanoyl-CoA ⇌ acetyl-CoA(4-) + lauroyl-CoA(4-) | intracellular | 2.3.1.155, 2.3.1.16, 2.3.1.9 | Sked_16370 | -
myristoyl-CoA:acetylCoA C-myristoyltransferase | CoA + 3-oxopalmitoyl-CoA(4-) ⇌ acetyl-CoA(4-) + myristoyl-CoA(4-) | intracellular | 2.3.1.155, 2.3.1.16, 2.3.1.9 | Sked_16370 | -
Acetyl-CoA:acetyl-CoA C-acetyltransferase | CoA + acetoacetyl-CoA(4-) ⇌ 2 acetyl-CoA(4-) | intracellular | 2.3.1.16, 2.3.1.9 | Sked_34950 | -
Tetradecanoyl-CoA:(acceptor) 2,3-oxidoreductase | H(+) + myristoyl-CoA(4-) + FAD ⇌ H(+) + FADH2 + trans-tetradec-2-enoyl-CoA | intracellular | 1.3.3.6, 1.3.8.7, 1.3.8.8, 1.3.8.9, 1.3.99.-, 1.3.99.13, 1.3.99.3 | Sked_34870 | -
Lauroyl-CoA:(acceptor) 2,3-oxidoreductase | H(+) + lauroyl-CoA(4-) + FAD ⇌ H(+) + FADH2 + trans-dodec-2-enoyl-CoA(4-) | intracellular | 1.3.3.6, 1.3.8.7, 1.3.8.8, 1.3.99.-, 1.3.99.13, 1.3.99.3 | Sked_34870 | -
Decanoyl-CoA:(acceptor) 2,3-oxidoreductase | H(+) + FADH2 + trans-dec-2-enoyl-CoA ⇌ H(+) + decanoyl-CoA + FAD | intracellular | 1.3.3.6, 1.3.8.7, 1.3.8.8, 1.3.99.-, 1.3.99.13, 1.3.99.3 | Sked_34870 | -
Octanoyl-CoA:oxygen 2-oxidoreductase | H(+) + octanoyl-CoA(4-) + FAD ⇌ H(+) + FADH2 + trans-oct-2-enoyl-CoA | intracellular | 1.3.3.6, 1.3.8.7, 1.3.8.8, 1.3.99.-, 1.3.99.13, 1.3.99.3 | Sked_34870 | -
Hexanoyl-CoA:(acceptor) 2,3-oxidoreductase | H(+) + FADH2 + trans-hex-2-enoyl-CoA ⇌ H(+) + hexanoyl-CoA + FAD | intracellular | 1.3.3.6, 1.3.8.1, 1.3.8.7, 1.3.8.8, 1.3.99.-, 1.3.99.13, 1.3.99.2, 1.3.99.3 | Sked_34870 | -
Butanoyl-CoA:oxygen 2-oxidoreductase | H(+) + crotonoyl-CoA(4-) + FADH2 ⇌ H(+) + butanoyl-CoA + FAD | intracellular | 1.3.3.6, 1.3.8.1, 1.3.8.7, 1.3.99.-, 1.3.99.2, 1.3.99.3 | Sked_34870 | -
Palmitate:CoA ligase (AMP-forming) | diphosphate(3-) + AMP + palmitoyl-CoA ⇌ palmitate + CoA + ATP | intracellular | 6.2.1.12, 6.2.1.3 | Sked_15760 or Sked_17930 or Sked_24290 or MetaCyc_GHD3_725_MONOMER or MetaCyc_GHD3_1602_MONOMER or MetaCyc_GHD3_1790_MONOMER or MetaCyc_GHD3_3654_MONOMER or MetaCyc_GHD3_3686_MONOMER | -
Palmitoyl-CoA:oxygen 2-oxidoreductase | H(+) + palmitoyl-CoA + FAD ⇌ H(+) + FADH2 + (E)-hexadec-2-enoyl-CoA | intracellular | 1.3.3.6, 1.3.8.7, 1.3.8.8, 1.3.8.9, 1.3.99.-, 1.3.99.13, 1.3.99.3 | Sked_34870 | -
primary_alcohol:NAD+ oxidoreductase | H(+) + NADH(2-) + aldehyde ⇌ NAD(+) + a primary alcohol | intracellular | 1.1.1.1, 1.1.1.71 | Sked_00450 or Sked_09620 or MetaCyc_GHD3_580_MONOMER | -
Aldehyde:NAD+ oxidoreductase | H2O + aldehyde + NAD(+) ⇌ 2 H(+) + NADH(2-) + fatty acid anion | intracellular | 1.2.1.3, 1.2.1.5 | Sked_13410 or MetaCyc_GHD3_2851_MONOMER or MetaCyc_GHD3_3341_MONOMER or MetaCyc_GHD3_1338_MONOMER | -

Subsystem: Fatty acid degradation